Path2Models BMID000000141138: C5-Branched dibasic acid metabolism
Organism: Haloquadratum walsbyi (strain DSM 16790 / HBSQ001)
5 reactions and 9 genes.
The model assigns no subsystems; reactions are grouped by the KEGG pathway of their KEGG reaction, so a group may be only a fragment of its pathway. Arrows are two-way because the pipeline did not curate directions.

1. R03898 (MNXR15483_i), EC 4.2.1.35
   H2O + citraconate(2-) <=> D-erythro-3-methylmalate(2-)  (intracellular)
   Genes: leuC or leuD

2. (2R,3S)-3-methylmalate:NAD+ oxidoreductase (MNXR14719_i), EC 1.1.1.85, 1.1.1.n5
   NADH(2-) + CO(2) + 2-oxobutanoate <=> D-erythro-3-methylmalate(2-) + NAD(+)  (intracellular)
   Genes: HQ_RS08710

3. (R)-2-Methylmalate hydro-lyase (MNXR7636_i), EC 4.2.1.35
   H2O + citraconate(2-) <=> D-citramalate(2-)  (intracellular)
   Genes: leuC or leuD

4. pyruvate:pyruvate acetaldehydetransferase (decarboxylating) (MNXR392_i), EC 2.2.1.6, 4.1.3.18
   H(+) + 2 pyruvate <=> CO(2) + 2-acetyllactate  (intracellular)
   Genes: ilvB or ilvN or MetaCyc_GJSR_1800_MONOMER or MetaCyc_GJSR_1801_MONOMER

5. Itaconate:CoA ligase (ADP-forming) (MNXR3139_i), EC 6.2.1.5
   CoA + itaconate(2-) + ATP <=> itaconyl-CoA(5-) + ADP + phosphate  (intracellular)
   Genes: sucD or sucC

Genes: leuC, leuD, HQ_RS08710, ilvB, ilvN, MetaCyc_GJSR_1800_MONOMER, MetaCyc_GJSR_1801_MONOMER, sucD, sucC